KBase model GCF_000177615.2: Pantothenate and CoA biosynthesis
Organism: Candidatus Protofrankia datiscae
11 reactions and 7 genes.
The model file names no subsystems; reactions are grouped by the subsystem or pathway that their identifiers have in BiGG, VMH, KEGG or MetaCyc, so a group may be only a fragment of its pathway.

- ATP + PAN <=> ADP + H+ + 4-phosphopantothenate in the cytosol. ATP:pantothenate 4'-phosphotransferase (EC 2.7.1.33), encoded by FSYMDG_RS21600. KEGG R03018.
- CTP + L-Cysteine + 4-phosphopantothenate => PPi + CMP + 2 H+ + (R)-4'-Phosphopantothenoyl-L-cysteine in the cytosol. (R)-4'-Phosphopantothenate:L-cysteine ligase (EC 6.3.2.5), encoded by FSYMDG_RS16355. KEGG R04231.
- H+ + (R)-4'-Phosphopantothenoyl-L-cysteine => CO2 + Phosphopantetheine in the cytosol. N-[(R)-4'-Phosphopantothenoyl]-L-cysteine carboxy-lyase (EC 4.1.1.36), encoded by FSYMDG_RS16355. KEGG R03269.
- ATP + Phosphopantetheine <=> PPi + Dephospho-CoA in the cytosol. ATP:pantetheine-4'-phosphate adenylyltransferase (EC 2.7.7.3), encoded by FSYMDG_RS18190. KEGG R03035.
- ATP + Dephospho-CoA => ADP + CoA + H+ in the cytosol. ATP:dephospho-CoA 3'-phosphotransferase (EC 2.7.1.24), encoded by FSYMDG_RS10515. KEGG R00130.
- ATP + L-Cysteine + 4-phosphopantothenate => PPi + AMP + 2 H+ + (R)-4'-Phosphopantothenoyl-L-cysteine in the cytosol. (R)-4'-Phosphopantothenate:L-cysteine ligase (EC 6.3.2.5, 6.3.2.51), encoded by FSYMDG_RS16355. KEGG R04230.
- NADP + Pantoate <=> NADPH + H+ + 2-Dehydropantoate in the cytosol. (R)-Pantoate:NADP+ 2-oxidoreductase (EC 1.1.1.169), encoded by FSYMDG_RS18520. KEGG R02472.
- H2O + 3-Methyl-2-oxobutanoate + 5-10-Methylenetetrahydrofolate <=> Tetrahydrofolate + 2-Dehydropantoate in the cytosol. 5,10-Methylenetetrahydrofolate:3-methyl-2-oxobutanoate hydroxymethyltransferase (EC 2.1.2.11), encoded by FSYMDG_RS15975. KEGG R01226.
- NADPH + H+ + ALCTT <=> NADP + 2,3-Dihydroxy-isovalerate in the cytosol. 2,3-Dihydroxy-3-methylbutanoate:NADP+ oxidoreductase (isomerizing) (EC 1.1.1.86), encoded by FSYMDG_RS18520. KEGG R03051.
- 2,3-Dihydroxy-isovalerate => H2O + 3-Methyl-2-oxobutanoate in the cytosol. 2,3-Dihydroxy-3-methylbutanoate hydro-lyase (EC 4.2.1.9), encoded by FSYMDG_RS22120. KEGG R01209.
- CoA + apo-ACP => Adenosine 3-5-bisphosphate + ACP in the cytosol. CoA:apo-[acyl-carrier-protein] pantetheinephosphotransferase (EC 2.7.8.-, 2.7.8.7), no gene assigned. KEGG R01625.

Genes: FSYMDG_RS16355, FSYMDG_RS22120, FSYMDG_RS10515, FSYMDG_RS18190, FSYMDG_RS21600, FSYMDG_RS18520, FSYMDG_RS15975